One subsystem of SRR9274903.asm1 (Gibbons-Lab/2021_microbiome_course_data), a genome-scale metabolic model of an organism or community that the file does not name: 6 reactions and 1 gene.
The model file names no subsystems; reactions are grouped by the subsystem or pathway that their identifiers have in BiGG, VMH, KEGG or MetaCyc, so a group may be only a fragment of its pathway.

- Choline sulfate + H2O => Choline + H+ + Sulfate in the cytosol. CHOLINE-SULFATASE-RXN (EC 3.1.6.6), encoded by k141_243_7.
- L-Carnitine + NAD+ => 3 dehydrocarnitine + H+ + NADH in the cytosol. Carnitine 3 dehydrogenase, no gene assigned.
- 3 dehydrocarnitine + Succinyl-CoA => 3 dehydrocarnitine coenzyme A + Succinate in the cytosol. 3 oxoacid CoA transferase  Succinyl CoA dehydrocarnitine, no gene assigned.
- CoA + 3 dehydrocarnitine coenzyme A <=> Acetyl-CoA + Glycine betaine coenzyme A in the cytosol. Glycine betaine CoA C acetyltransferase, no gene assigned.
- Glycine betaine coenzyme A + H2O => CoA + Glycine betaine + H+ in the cytosol. Glycine betaine CoA thioesterase, no gene assigned.
- Gamma-glutamyl-gamma-butyraldehyde + H2O + NAD+ <=> Gamma-glutamyl-gamma aminobutyric acid + 2 H+ + NADH in the cytosol. Gamma glutamyl gamma aminobutyric acid dehydrogenase, no gene assigned.

Subsystem: Alternate Carbon and Nitrogen source, Amines and Polyamines Metabolism